Citrate cycle (TCA cycle) in Gardnerella vaginalis
Subsystem of 2702.329 (emmamglass/bacterialvaginosis_interactions), a genome-scale metabolic model of Gardnerella vaginalis. It holds 3 reactions and 3 genes.
The model file names no subsystems; reactions are grouped by the subsystem or pathway that their identifiers have in BiGG, VMH, KEGG or MetaCyc, so a group may be only a fragment of its pathway.
Identifiers like gvg:HMPREF0421_20564 are KEGG genes, often of other species, which seem to stand in for this genome's matching genes.

reaction | equation | compartment | EC | gene rule | PMID
rxn30643_c: Complex_II | Succinate + Q ⇌ Fumarate + QH2 | cytosol | 1.3.5.1 | gvg:HMPREF0421_20564 or gvh:HMPREF9231_0611 | -
rxn33856_c: Fumarate Hydratase | L-Malate ⇌ H2O + Fumarate | cytosol | 4.2.1.2 | ccv:CCV52592_0433 | -
rxn00257_c: Acetyl-Coa:Oxaloacetate C-Acetyltransferase [(Pro-S)-Carboxymethyl-Forming, Adp-Phosphorylating] | Citrate + ATP + CoA ⇌ ADP + Phosphate + Acetyl-CoA + Oxaloacetate | cytosol | 2.3.3.8 | - | -